YL45 (AGStecher/OMM12-Resource): guanosine ribonucleotides de novo biosynthesis
Organism: Turicimonas muris
19 reactions and 4 genes.

reaction | equation | compartment | EC | gene rule | PMID
ATP:2'-deoxy-5-hydroxymethylcytidine-5'-diphosphate phosphotransferase | ATP + 2'-Deoxy-5-hydroxymethylcytidine-5'-diphosphate <=> ADP + 2'-Deoxy-5-hydroxymethylcytidine-5'-triphosphate | cytosol | 2.7.4.6 | QQQ96172_1 | -
ATP:UDP phosphotransferase | ATP + UDP <=> ADP + UTP | cytosol | 2.7.4.6 | QQQ96172_1 | -
ATP:GDP phosphotransferase | ATP + GDP <=> ADP + GTP | cytosol | 2.7.4.6 | QQQ96172_1 | -
ATP:nucleoside-diphosphate phosphotransferase | ATP + NDP <=> ADP + NTP | cytosol | 2.7.4.6 | QQQ96172_1 | -
ATP:CDP phosphotransferase | ATP + CDP <=> ADP + CTP | cytosol | 2.7.4.6 | QQQ96172_1 | -
ATP:IDP phosphotransferase | ATP + IDP <=> ADP + ITP | cytosol | 2.7.4.6 | QQQ96172_1 | -
IMP:NAD+ oxidoreductase | H2O + NAD + IMP <=> H+ + NADH + XMP | cytosol | 1.1.1.205, 1.2.1.14 | QQQ97128_1 | -
Xanthosine-5'-phosphate:ammonia ligase (AMP-forming) | NH3 + ATP + XMP => PPi + 3 H+ + AMP + GMP | cytosol | 6.3.5.2, 6.3.4.1 | QQQ97127_1 | -
ATP:GMP phosphotransferase | H+ + ATP + GMP <=> ADP + GDP | cytosol | 2.7.4.8 | QQQ97331_1 | -
Xanthosine-5'-phosphate:L-glutamine amido-ligase (AMP-forming) | H2O + ATP + L-Glutamine + XMP => PPi + 3 H+ + L-Glutamate + AMP + GMP | cytosol | 6.3.5.2, 6.3.4.1 | QQQ97127_1 | -
ATP:dADP phosphotransferase | ATP + dADP <=> ADP + dATP | cytosol | 2.7.4.6 | QQQ96172_1 | -
ATP:(d)GMP phosphotransferase | H+ + ATP + dGMP <=> ADP + dGDP | cytosol | 2.7.4.8 | QQQ97331_1 | -
ATP:dGDP phosphotransferase | ATP + dGDP <=> ADP + dGTP | cytosol | 2.7.4.6 | QQQ96172_1 | -
ATP:dTDP phosphotransferase | ATP + dTDP <=> ADP + TTP | cytosol | 2.7.4.6 | QQQ96172_1 | -
ATP:dCDP phosphotransferase | ATP + dCDP <=> ADP + dCTP | cytosol | 2.7.4.6 | QQQ96172_1 | -
ATP:dUDP phosphotransferase | ATP + dUDP <=> ADP + dUTP | cytosol | 2.7.4.6 | QQQ96172_1 | -
ATP:dIDP phosphotransferase | ATP + dIDP <=> ADP + dITP | cytosol | 2.7.4.6 | QQQ96172_1 | -
6-thioinosine 5'-monophosphate:NAD+ oxidoreductase | H2O + NAD + 6-Thioinosine 5'-monophosphate <=> H+ + NADH + 6-Thioxanthine 5'-monophosphate | cytosol | 1.1.1.205, 1.2.1.14 | QQQ97128_1 | -
6-thioxanthine 5'-monophosphate:L-glutamine amido-ligase (AMP-forming) | H2O + ATP + L-Glutamine + 6-Thioxanthine 5'-monophosphate => PPi + 3 H+ + L-Glutamate + AMP + 6-Thioguanosine monophosphate | cytosol | 6.3.5.2, 6.3.4.1 | QQQ97127_1 | -